PWY-8017-2 in an organism or community that the file does not name
Subsystem of SRR22360817_bin.7 (ParkinsonLab/Chicken_microbiome), a genome-scale metabolic model of an organism or community that the file does not name. It holds 7 reactions and 1 gene.

1. Phenyllactate:NAD+ oxidoreductase (rxn00997_c0), EC 1.1.1.110, 1.1.1.222
   NAD + PLCT <-> H+ + NADH + Phenylpyruvate  (cytosol)
   Genes: k141_150240_1090_287

2. Phenyllactate:NADP+ oxidoreductase (rxn00998_c0), EC 1.1.1.110, 1.1.1.222
   NADP + PLCT <-> H+ + NADPH + Phenylpyruvate  (cytosol)
   Genes: k141_150240_1090_287

3. Indolelactate:NAD+ oxidoreductase (rxn01447_c0), EC 1.1.1.110, 1.1.1.222
   NAD + Indolelactate <-> H+ + NADH + Indolepyruvate  (cytosol)
   Genes: k141_150240_1090_287

4. 4-hydroxyphenyllactate:NAD+ oxidoreductase (rxn02392_c0), EC 1.1.1.110, 1.1.1.222
   NAD + HPL <-> H+ + NADH + p-hydroxyphenylpyruvate  (cytosol)
   Genes: k141_150240_1090_287

5. (R)-3-(4-hydroxyphenyl)lactate:NAD+ 2-oxidoreductase (rxn02393_c0), EC 1.1.1.110, 1.1.1.222
   NAD + (R)-3-(4-Hydroxyphenyl)lactate <-> H+ + NADH + p-hydroxyphenylpyruvate  (cytosol)
   Genes: k141_150240_1090_287

6. 4-Hydroxyphenyllactate:NADP+ oxidoreductase (rxn02394_c0), EC 1.1.1.110, 1.1.1.222
   NADP + HPL <-> H+ + NADPH + p-hydroxyphenylpyruvate  (cytosol)
   Genes: k141_150240_1090_287

7. (R)-3-(4-hydroxyphenyl)lactate:NADP+ 2-oxidoreductase (rxn02395_c0), EC 1.1.1.110, 1.1.1.222
   NADP + (R)-3-(4-Hydroxyphenyl)lactate <-> H+ + NADPH + p-hydroxyphenylpyruvate  (cytosol)
   Genes: k141_150240_1090_287